One subsystem of AGORA2 Thermus scotoductus DSM 8553, a genome-scale metabolic model of Thermus scotoductus DSM 8553, version 2.01: 8 reactions and 9 genes.

reaction | equation | compartment | EC | gene rule | PMID
Lysine biosynthesis AAA pathway 2/AcetylCoA to Lysine | N2-Acetyl-L-aminoadipate + ATP + proton <-> N2-Acetyl-L-aminoadipyl-delta-phosphate + ADP | cytosol | - | F604_RS0103585 | -
dihydrodipicolinate synthase | L-Aspartate 4-semialdehyde + Pyruvate -> 2,3-Dihydrodipicolinate + 2 Water + proton | cytosol | 4.3.3.7 | F604_RS0101255 | -
Homoisocitrate hydro-lyase | Homoisocitrate (iMM904) -> Water + cis-Homoaconitate (iAF692) | cytosol | - | F604_RS0103610 or F604_RS0103615 | -
L-2-Amino-6-oxopimelate conversion to 2,3,4,5-Tetrahydrodipicolinate (spontaneous) | L-2-Amino-6-oxopimelate -> Water + proton + 2,3,4,5-Tetrahydrodipicolinate | cytosol | - | - | -
2-Aminoadipate Transaminase, Irreversible | L-2-aminoadipate(1-) + 2-Oxoglutarate <-> 2-oxoadipate(2-) + L-glutamate | cytosol | 2.6.1.39 | lysN | -
Lysine biosynthesis AAA pathway 2/AcetylCoA to Lysine | N2-Acetyl-L-aminoadipate semialdehyde + L-glutamate <-> N2-Acetyl-L-lysine + 2-Oxoglutarate | cytosol | - | lysJ | -
Hydrolysis of Acetyl-Lysine | N2-Acetyl-L-lysine + Water <-> Acetate + L-lysine | cytosol | - | F604_RS0111000 or F604_RS0110995 | -
homocitrate synthase | Acetyl-CoA + 2-Oxoglutarate + Water -> Coenzyme A + proton + Homocitrate | cytosol | 2.3.3.14 | lysS | -

Genes: lysN, F604_RS0103585, lysJ, F604_RS0111000, F604_RS0110995, F604_RS0101255, F604_RS0103610, F604_RS0103615, lysS

Subsystem: Lysine metabolism